# RNA degradation - Rhizobium sp. C104
KEGG pathway rhic03018
Organism: Rhizobium sp. C104 (Prokaryotes > Bacteria > Alphaproteobacteria > Rhizobium)
Projected from a reference pathway through KEGG orthologs, so not all of it need apply to this organism.
Only part of this genome's gene assignments is listed here.
Class: Genetic Information Processing > Folding, sorting and degradation

The correct processing, quality control and turnover of cellular RNA molecules are critical to many aspects in the expression of genetic information. In eukaryotes, two major pathways of mRNA decay exist and both pathways are initiated by poly(A) shortening of the mRNA. In the 5' to 3' pathway, this is followed by decapping which then permits the 5' to 3' exonucleolytic degradation of transcripts. In the 3' to 5' pathway, the exosome, a large multisubunit complex, plays a key role. The exosome exists in archaeal cells, too. In bacteria, endoribonuclease E, a key enzyme involved in RNA decay and processing, organizes a protein complex called degradosome. RNase E or R interacts with the phosphate-dependent exoribonuclease polynucleotide phosphorylase, DEAD-box helicases, and additional factors in the RNA-degrading complex.

[Genes]
- pnp (MF410_18700): polyribonucleotide nucleotidyltransferase [K00962; EC 2.7.7.8]
- rho (MF410_19455): transcription termination factor Rho [K03628]
- dnaK (MF410_18520): molecular chaperone DnaK [K04043]
- groL (MF410_12365): chaperonin GroEL [K04077; EC 5.6.1.7]
- groL (MF410_14695): chaperonin GroEL [K04077; EC 5.6.1.7]
- groL (MF410_26925): chaperonin GroEL [K04077; EC 5.6.1.7]
- ppk2 (MF410_16510): polyphosphate kinase [K22468; EC 2.7.4.34]
- ppk2 (MF410_18865): polyphosphate kinase [K22468; EC 2.7.4.34]
